AGORA2 Escherichia coli HM605: Vitamin B6 metabolism
Organism: Escherichia coli HM605
15 reactions and 26 genes.

1. Erythrose 4-phosphate dehydrogenase, EC 1.2.1.72
   D-Erythrose 4-phosphate + Water + Nicotinamide adenine dinucleotide <=> 4-Phospho-D-erythronate + 2 proton + Nicotinamide adenine dinucleotide - reduced  (cytosol)
   Genes: 752789.3.4787.peg

2. Erythronate 4-phosphate (4per) dehydrogenase, EC 1.1.1.290
   4-Phospho-D-erythronate + Nicotinamide adenine dinucleotide <=> proton + Nicotinamide adenine dinucleotide - reduced + 2-Oxo-3-hydroxy-4-phosphobutanoate  (cytosol)
   Genes: 752789.3.2508_4.peg or 752789.3.3255_4.peg or 752789.3.3823_3.peg

3. O-Phospho-4-hydroxy-L-threonine:2-oxoglutarate aminotransferase, EC 2.6.1.52
   L-glutamate + 2-Oxo-3-hydroxy-4-phosphobutanoate <=> 2-Oxoglutarate + O-Phospho-4-hydroxy-L-threonine  (cytosol)
   Genes: 752789.3.427.peg

4. 4-Hydroxy-L-threonine synthase, EC 4.2.3.1
   Water + O-Phospho-4-hydroxy-L-threonine => 4-Hydroxy-L-threonine + hydrogenphosphate  (cytosol)
   Genes: WP_000781079.1 or ECHM_RS06660

5. NAD-dependent threonine 4-phosphate dehydrogenase, EC 1.1.1.262
   Nicotinamide adenine dinucleotide + O-Phospho-4-hydroxy-L-threonine <=> 2-Amino-3-oxo-4-phosphonooxybutyrate + proton + Nicotinamide adenine dinucleotide - reduced  (cytosol)
   Genes: 752789.3.1242_6.peg or 752789.3.1530_6.peg

6. 4-hydroxythreonine-4-phosphate dehydrogenase, EC 1.1.1.262
   2-Amino-3-oxo-4-phosphonooxybutyrate + proton => 3-Amino-2-oxopropyl phosphate + Carbon dioxide  (cytosol)
   Genes: WP_000241229.1 or ECHM_RS03465 or WP_000440185.1 or ECHM_RS07820 or WP_001059575.1 or ECHM_RS06410

7. pyridoxine 5-phosphate synthase, EC 2.6.99.2
   3-Amino-2-oxopropyl phosphate + 1-deoxy-D-xylulose 5-phosphate => 2 Water + proton + Pyridoxine 5-phosphate + hydrogenphosphate  (cytosol)
   Genes: 752789.3.3551.peg

8. Pyridoxine 5-Phosphate Oxidase, EC 1.4.3.5
   O2 + Pyridoxine 5-phosphate => Hydrogen peroxide + Pyridoxal 5-phosphate  (cytosol)
   Genes: 752789.3.4598.peg

9. Pyridoxal 5-Phosphate Phosphatase, EC 3.1.3.74
   Water + Pyridoxal 5-phosphate => hydrogenphosphate + Pyridoxal  (cytosol)
   Genes: 752789.3.580_16.peg

10. Pyridoxal Kinase, EC 2.7.1.35
   ATP + Pyridoxal => ADP + proton + Pyridoxal 5-phosphate  (cytosol)
   Genes: 752789.3.3679_11.peg or 752789.3.4600_11.peg

11. pyridoxine 5-phosphate oxidase (anaerboic, EC 1.4.3.5
   Nicotinamide adenine dinucleotide + Pyridoxine 5-phosphate => proton + Nicotinamide adenine dinucleotide - reduced + Pyridoxal 5-phosphate  (cytosol)

12. 4-(phosphonooxy)threonine:NAD oxidoreductase
   Nicotinamide adenine dinucleotide + O-Phospho-4-hydroxy-L-threonine <=> 3-Amino-2-oxopropyl phosphate + Carbon dioxide + Nicotinamide adenine dinucleotide - reduced  (cytosol)
   Genes: ECHM_RS06410 or ECHM_RS07820 or WP_001059575.1 or WP_000241229.1 or ECHM_RS03465 or WP_000440185.1

13. Pyridoxamine Kinase, EC 2.7.1.35
   ATP + Pyridoxamine => ADP + proton + Pyridoxamine 5-phosphate  (cytosol)
   Genes: (ECHM_RS18310 or WP_001296097.1 or ECHM_RS22850) or (ECHM_RS06665 or WP_000241660.1)

14. Pyridoxamine 5-Phosphate Oxidase, EC 1.4.3.5
   Water + O2 + Pyridoxamine 5-phosphate => Hydrogen peroxide + Ammonium + Pyridoxal 5-phosphate  (cytosol)
   Genes: ECHM_RS22840

15. Pyridoxine Kinase, EC 2.7.1.35
   ATP + Pyridoxine => ADP + proton + Pyridoxine 5-phosphate  (cytosol)
   Genes: (ECHM_RS22850 or ECHM_RS18310 or WP_001296097.1) or (ECHM_RS06665 or WP_000241660.1)